Path2Models BMID000000142760: Pantothenate and CoA biosynthesis
Organism: Mycobacterium massiliense str. GO 06
20 reactions and 21 genes.
The model assigns no subsystems; reactions are grouped by the KEGG pathway of their KEGG reaction, so a group may be only a fragment of its pathway. Arrows are two-way because the pipeline did not curate directions.

- H2O + 5,6-dihydrouracil <-> H(+) + N-carbamoyl-beta-alaninate in the intracellular. 5,6-Dihydrouracil amidohydrolase (EC 3.5.2.2), encoded by MYCMA_1549.
- H(+) + 2 pyruvate <-> CO(2) + 2-acetyllactate in the intracellular. pyruvate:pyruvate acetaldehydetransferase (decarboxylating) (EC 2.2.1.6, 4.1.3.18), encoded by MYCMA_1144 or MYCMA_1829 or MYCMA_1830 or MYCMA_1910.
- H(+) + 2-acetyllactate + NADPH <-> NADP(+) + 2,3-dihydroxy-3-methylbutanoate in the intracellular. 2,3-Dihydroxy-3-methylbutanoate:NADP+ oxidoreductase (isomerizing) (EC 1.1.1.86), encoded by MYCMA_1828.
- 2,3-dihydroxy-3-methylbutanoate <-> H2O + 3-methyl-2-oxobutanoate in the intracellular. 2,3-Dihydroxy-3-methylbutanoate hydro-lyase (EC 4.2.1.9), encoded by MYCMA_2514 or MYCMA_2562.
- 3-methyl-2-oxobutanoate + L-glutamate <-> L-valine zwitterion + 2-oxoglutarate in the intracellular. L-Valine:2-oxoglutarate aminotransferase (EC 2.6.1.42, 2.6.1.6), encoded by MYCMA_1015 or MYCMA_2385.
- (6R)-5,10-methylenetetrahydrofolate + H2O + 3-methyl-2-oxobutanoate <-> (6S)-5,6,7,8-tetrahydrofolate + 2-dehydropantoate in the intracellular. 5,10-Methylenetetrahydrofolate:3-methyl-2-oxobutanoate hydroxymethyltransferase (EC 2.1.2.11), encoded by MYCMA_0992.
- H(+) + NADPH + 2-dehydropantoate <-> NADP(+) + (R)-pantoate in the intracellular. (R)-Pantoate:NADP+ 2-oxidoreductase (EC 1.1.1.169), encoded by MYCMA_1953.
- H(+) + diphosphate(3-) + AMP + (R)-pantothenate <-> beta-alanine zwitterion + ATP + (R)-pantoate in the intracellular. (R)-Pantoate:beta-alanine ligase (AMP-forming) (EC 6.3.2.1), encoded by MYCMA_0270.
- H(+) + L-aspartate(1-) <-> CO(2) + beta-alanine zwitterion in the intracellular. L-aspartate 1-carboxy-lyase (beta-alanine-forming) (EC 4.1.1.11, 4.1.1.15), encoded by MYCMA_2055 or MYCMA_0271.
- H2O + (R)-pantothenate <-> beta-alanine zwitterion + (R)-pantoate in the intracellular. Pantothenate amidohydrolase (EC 3.5.1.22), encoded by MYCMA_0270.
- H(+) + N-[(R)-4-phosphonatopantothenoyl]-L-cysteinate <-> CO(2) + D-pantetheine 4'-phosphate in the intracellular. N-[(R)-4'-Phosphopantothenoyl]-L-cysteine carboxy-lyase (EC 4.1.1.36), encoded by MYCMA_1552.
- H(+) + D-pantetheine 4'-phosphate + ADP <-> pantetheine + ATP in the intracellular. ATP:pantothenate 4'-phosphotransferase (EC 2.7.1.33, 2.7.1.34), encoded by MYCMA_0272 or MYCMA_0662.
- H(+) + ATP + D-pantetheine 4'-phosphate <-> diphosphate(3-) + 3'-dephospho-CoA(2-) in the intracellular. ATP:pantetheine-4'-phosphate adenylyltransferase (EC 2.7.7.3), encoded by MYCMA_1791.
- H(+) + CoA + ADP <-> ATP + 3'-dephospho-CoA(2-) in the intracellular. ATP:dephospho-CoA 3'-phosphotransferase (EC 2.7.1.24), encoded by MYCMA_1235.
- H2O + 3'-dephospho-CoA(2-) <-> 2 H(+) + AMP + D-pantetheine 4'-phosphate in the intracellular. Dephospho-CoA nucleotidohydrolase (EC 3.6.1.9), encoded by MYCMA_1791.
- H(+) + diphosphate(3-) + AMP + N-[(R)-4-phosphonatopantothenoyl]-L-cysteinate <-> ATP + (R)-4'-phosphopantothenate + L-cysteine zwitterion in the intracellular. (R)-4'-Phosphopantothenate:L-cysteine ligase (EC 6.3.2.5), encoded by MYCMA_1552.
- (R)-4'-phosphopantothenate + L-cysteine zwitterion + CTP(3-) <-> H(+) + diphosphate(3-) + CMP + N-[(R)-4-phosphonatopantothenoyl]-L-cysteinate in the intracellular. (R)-4'-Phosphopantothenate:L-cysteine ligase (EC 6.3.2.5), encoded by MYCMA_1552.
- H(+) + N-[(R)-4-phosphonatopantothenoyl]-L-cysteinate + ADP <-> ATP + N-[(R)-pantothenoyl]-L-cysteinate in the intracellular. ATP:pantothenate 4'-phosphotransferase (EC 2.7.1.33), encoded by MYCMA_0272 or MYCMA_0662.
- H(+) + (R)-4'-phosphopantothenate + ADP <-> ATP + (R)-pantothenate in the intracellular. ATP:pantothenate 4'-phosphotransferase (EC 2.7.1.33), encoded by MYCMA_0272 or MYCMA_0662.
- CoA + apo-[acyl-carrier protein] <-> adenosine 3',5'-bisphosphate + holo-[acyl-carrier protein] in the intracellular. CoA:apo-[acyl-carrier-protein] pantetheinephosphotransferase (EC 2.7.8.-, 2.7.8.7), encoded by MYCMA_0827.

Genes: MYCMA_1549, MYCMA_1015, MYCMA_2385, MYCMA_2514, MYCMA_2562, MYCMA_1144, MYCMA_1829, MYCMA_1830, MYCMA_1910, MYCMA_0270, MYCMA_2055, MYCMA_0271, MYCMA_1235, MYCMA_0827, MYCMA_0272, MYCMA_0662, MYCMA_1552, MYCMA_1953, MYCMA_0992, MYCMA_1828, MYCMA_1791